Transport, Inner Membrane in Pseudodesulfovibrio aespoeensis Aspo-2
Subsystem of KBase model GCF_000176915.2, a genome-scale metabolic model of Pseudodesulfovibrio aespoeensis Aspo-2. It holds 26 reactions and 34 genes.
The model file names no subsystems; reactions are grouped by the subsystem or pathway that their identifiers have in BiGG, VMH, KEGG or MetaCyc, so a group may be only a fragment of its pathway.

- H2O [cytosol] + ATP [cytosol] + Cbl [extracellular space] => ADP [cytosol] + Phosphate [cytosol] + H+ [cytosol] + Cbl [cytosol]. Cob(1)alamin transport via ABC system (EC 3.6.3.33), encoded by DAES_RS11580 and DAES_RS11570.
- Phosphoenolpyruvate [cytosol] + GLUM [extracellular space] <=> Pyruvate [cytosol] + D-Glucosamine phosphate [cytosol]. D-glucosamine transport via PEP:Pyr PTS, encoded by DAES_RS03845.
- Phosphoenolpyruvate [cytosol] + D-Fructose [extracellular space] <=> Pyruvate [cytosol] + D-fructose-1-phosphate [cytosol]. D-fructose transport via PEP:Pyr PTS, encoded by DAES_RS03845.
- Phosphoenolpyruvate [cytosol] + D-Mannitol [extracellular space] <=> Pyruvate [cytosol] + D-mannitol-1-phosphate [cytosol]. mannitol transport via PEP:Pyr PTS, encoded by DAES_RS03845.
- Phosphoenolpyruvate [cytosol] + Maltose [extracellular space] <=> Pyruvate [cytosol] + maltose-6-phosphate [cytosol]. maltose transport via PEP:Pyr PTS, encoded by DAES_RS03845.
- Phosphoenolpyruvate [cytosol] + Sucrose [extracellular space] <=> Pyruvate [cytosol] + 6-Phosphosucrose [cytosol]. sucrose transport via PEP:Pyr PTS, encoded by DAES_RS03845.
- Phosphoenolpyruvate [cytosol] + Dulcose [extracellular space] <=> Pyruvate [cytosol] + Galactitol 1-phosphate [cytosol]. Galactitol transport via PEP:Pyr PTS, encoded by DAES_RS03845.
- Phosphoenolpyruvate [cytosol] + N-Acetyl-D-glucosamine [extracellular space] <=> Pyruvate [cytosol] + N-Acetyl-D-glucosamine 6-phosphate [cytosol]. N-Acetyl-D-glucosamine transport via PEP:Pyr PTS, encoded by DAES_RS03845.
- Phosphoenolpyruvate [cytosol] + Ursin [extracellular space] <=> Pyruvate [cytosol] + Arbutin-6P [cytosol]. arbutin transport via PEP:Pyr PTS, encoded by DAES_RS03845.
- Phosphoenolpyruvate [cytosol] + Sorbitol [extracellular space] <=> Pyruvate [cytosol] + Sorbitol 6-phosphate [cytosol]. D-sorbitol transport via PEP:Pyr PTS, encoded by DAES_RS03845.
- Phosphoenolpyruvate [cytosol] + D-Mannose [extracellular space] <=> Pyruvate [cytosol] + D-mannose-6-phosphate [cytosol]. D-mannose transport via PEP:Pyr PTS, encoded by DAES_RS03835 or (DAES_RS07450 and DAES_RS03845 and DAES_RS07445).
- D-Glucose [extracellular space] + Phosphoenolpyruvate [cytosol] <=> Pyruvate [cytosol] + D-glucose-6-phosphate [cytosol]. D-glucose transport via PEP:Pyr PTS, encoded by DAES_RS03845.
- Phosphoenolpyruvate [cytosol] + TRHL [extracellular space] <=> Pyruvate [cytosol] + Trehalose 6-phosphate [cytosol]. trehalose transport via PEP:Pyr PTS, encoded by DAES_RS03845.
- H2O [cytosol] + ATP [cytosol] + L-Leucine [extracellular space] => ADP [cytosol] + Phosphate [cytosol] + H+ [cytosol] + L-Leucine [cytosol]. nonpolar-amino-acid-transporting ATPase (EC 3.6.3.22), encoded by (DAES_RS12405 and DAES_RS14290 and DAES_RS14940 and DAES_RS15150) or (DAES_RS15165 and DAES_RS08375 and DAES_RS12425 and DAES_RS14920 and DAES_RS11735) or (DAES_RS14300 and DAES_RS12415 and DAES_RS15155 and DAES_RS14930) or (DAES_RS14315 and DAES_RS12410 and DAES_RS14935 and DAES_RS15170) or (DAES_RS14925 and DAES_RS14305 and DAES_RS15160 and DAES_RS12420).
- H2O [cytosol] + ATP [cytosol] + Taurine [extracellular space] => ADP [cytosol] + Phosphate [cytosol] + H+ [cytosol] + Taurine [cytosol]. ATP phosphohydrolase (taurine-importing) (EC 3.6.3.36, 3.A.1.17.-), encoded by DAES_RS02880.
- H2O [cytosol] + ATP [cytosol] + Amylotriose [extracellular space] => ADP [cytosol] + Phosphate [cytosol] + H+ [cytosol] + Amylotriose [cytosol]. ATP phosphohydrolase (disaccharide-importing) (EC 3.6.3.18), encoded by DAES_RS05710.
- H2O [cytosol] + ATP [cytosol] + L-Aspartate [extracellular space] => ADP [cytosol] + Phosphate [cytosol] + L-Aspartate [cytosol] + H+ [cytosol]. ATP phosphohydrolase (polar-amino-acid-importing) (EC 3.6.3.21), encoded by DAES_RS10550.
- H2O [cytosol] + ATP [cytosol] + Maltose [extracellular space] => ADP [cytosol] + Phosphate [cytosol] + H+ [cytosol] + Maltose [cytosol]. Maltose-ABC transport (EC 3.6.3.18, 3.6.3.19, 3.A.1.1.-), encoded by DAES_RS05710.
- H2O [cytosol] + ATP [cytosol] + L-Glutamate [extracellular space] => ADP [cytosol] + Phosphate [cytosol] + L-Glutamate [cytosol] + H+ [cytosol]. ATP phosphohydrolase (polar-amino-acid-importing) (EC 3.6.3.21), encoded by DAES_RS10550.
- H2O [cytosol] + ATP [cytosol] + BET [extracellular space] => ADP [cytosol] + Phosphate [cytosol] + H+ [cytosol] + BET [cytosol]. Glycine betaine transport via ABC system (EC 3.A.1.12.-), encoded by DAES_RS15185 or DAES_RS15175.
- H2O [cytosol] + ATP [cytosol] + L-Proline [extracellular space] => ADP [cytosol] + Phosphate [cytosol] + H+ [cytosol] + L-Proline [cytosol]. nonpolar-amino-acid-transporting ATPase (EC 3.6.3.22), encoded by DAES_RS15185 or DAES_RS15175.
- H2O [cytosol] + ATP [cytosol] + Maltohexaose [extracellular space] => ADP [cytosol] + Phosphate [cytosol] + H+ [cytosol] + Maltohexaose [cytosol]. maltohexaose transport via ABC system, encoded by DAES_RS05710.
- H2O [cytosol] + ATP [cytosol] + L-Isoleucine [extracellular space] => ADP [cytosol] + Phosphate [cytosol] + H+ [cytosol] + L-Isoleucine [cytosol]. nonpolar-amino-acid-transporting ATPase (EC 3.6.3.22), encoded by (DAES_RS12405 and DAES_RS14290 and DAES_RS14940 and DAES_RS15150) or (DAES_RS15165 and DAES_RS08375 and DAES_RS12425 and DAES_RS14920 and DAES_RS11735) or (DAES_RS14300 and DAES_RS12415 and DAES_RS15155 and DAES_RS14930) or (DAES_RS14315 and DAES_RS12410 and DAES_RS14935 and DAES_RS15170) or (DAES_RS14925 and DAES_RS14305 and DAES_RS15160 and DAES_RS12420).
- H2O [cytosol] + ATP [cytosol] + L-Glutamine [extracellular space] => ADP [cytosol] + Phosphate [cytosol] + L-Glutamine [cytosol] + H+ [cytosol]. ATP phosphohydrolase (polar-amino-acid-importing) (EC 3.6.3.21, 7.4.2.1), encoded by DAES_RS04205 and DAES_RS10545.
- H2O [cytosol] + ATP [cytosol] + L-Valine [extracellular space] => ADP [cytosol] + Phosphate [cytosol] + H+ [cytosol] + L-Valine [cytosol]. nonpolar-amino-acid-transporting ATPase (EC 3.6.3.22), encoded by (DAES_RS12405 and DAES_RS14290 and DAES_RS14940 and DAES_RS15150) or (DAES_RS15165 and DAES_RS08375 and DAES_RS12425 and DAES_RS14920 and DAES_RS11735) or (DAES_RS14930 and DAES_RS12415 and DAES_RS15155 and DAES_RS14300) or (DAES_RS14315 and DAES_RS12410 and DAES_RS14935 and DAES_RS15170) or (DAES_RS14925 and DAES_RS14305 and DAES_RS15160 and DAES_RS12420).
- Mn2+ [extracellular space] + H+ [extracellular space] => Mn2+ [cytosol] + H+ [cytosol]. manganese transport in via proton symport (EC 2.A.55.-.-), no gene assigned.